One subsystem of metaCycRxns (SysBioChalmers/RAVEN), a genome-scale metabolic model of an organism or community that the file does not name: 5 reactions.

1. RXN-16804
   D-Arabinose5-phosphate <=> D-arabinofuranose 5-phosphate

2. 2-Dehydro-3-deoxy-D-octonate-8-phosphate, EC 2.5.1.55
   D-arabinofuranose 5-phosphate + Phosphoenolpyruvate + H2O => 3-Deoxy-D-manno-octulosonate8-phosphate + Phosphate

3. 3-Deoxy-D-manno-octulosonate-8-phosphate 8-phosphohydrolase, EC 3.1.3.45
   3-Deoxy-D-manno-octulosonate8-phosphate + H2O => KDO + Phosphate

4. CTP:3-deoxy-D-manno-octulosonate cytidylyltransferase, EC 2.7.7.38
   CTP + KDO => CMP-KDO + PPi

5. D-Arabinose-5-phosphate ketol-isomerase, EC 5.3.1.13
   D-Arabinose5-phosphate <=> D-Ribulose5-phosphate

Subsystem: CMP-3-deoxy-D-manno-octulosonate biosynthesis